One subsystem of AGORA2 Streptococcus oralis SK255, a genome-scale metabolic model of Streptococcus oralis SK255, version 2.01: 11 reactions and 17 genes.

1. Acetyl Coenzyme A C-Acetyltransferase, EC 2.3.1.9
   2 Acetyl-CoA <=> Acetoacetyl-CoA + CoA  (cytosol)
   Genes: HMPREF9968_RS08380 or (HMPREF9968_RS08380 or WP_000656059.1)
   Rhea 21039; KEGG R00238; MetaNetX MNXR95194

2. anthranilate synthase, EC 4.1.3.27
   chorismate + L-glutamine => anthranilate + L-glutamate + H+ + Pyruvate  (cytosol)
   Genes: 1005704.3.1938_2.peg or 1005704.3.1939_1.peg
   MetaNetX MNXR32743

3. anthranilate phosphoribosyltransferase, EC 2.4.2.18
   anthranilate + 5-Phospho-alpha-D-ribose 1-diphosphate => Diphosphate + N-(5-Phospho-D-ribosyl)anthranilate  (cytosol)
   Genes: 1005704.3.1937_5.peg
   MetaNetX MNXR68365

4. phosphoribosylanthranilate isomerase, EC 5.3.1.24
   N-(5-Phospho-D-ribosyl)anthranilate <=> 1-(2-Carboxyphenylamino)-1-deoxy-D-ribulose 5-phosphate  (cytosol)
   Genes: 1005704.3.1935_6.peg
   MetaNetX MNXR4422

5. indole-3-glycerol-phosphate synthase, EC 4.1.1.48
   1-(2-Carboxyphenylamino)-1-deoxy-D-ribulose 5-phosphate + H+ => C-(3-Indolyl)-glycerol 3-phosphate + CO2 + H2O  (cytosol)
   Genes: 1005704.3.1936_9.peg
   MetaNetX MNXR3091

6. tryptophan synthase (indoleglycerol phosphate), EC 4.2.1.20
   C-(3-Indolyl)-glycerol 3-phosphate + L-serine => Glyceraldehyde 3-phosphate + H2O + L-tryptophan  (cytosol)
   Genes: 1005704.3.1933_10.peg or 1005704.3.1934_11.peg or 1005704.3.1941_11.peg
   MetaNetX MNXR7565

7. (1S,2R)-1-C-(indol-3-yl)glycerol 3-phosphate, EC 4.2.1.20
   C-(3-Indolyl)-glycerol 3-phosphate <=> Glyceraldehyde 3-phosphate + Indole  (cytosol)
   Genes: (HMPREF9968_RS0103220 or HMPREF9968_RS12830) and HMPREF9968_RS12825
   MetaNetX MNXR9546

8. tryptophan synthase (indole), EC 4.2.1.122, 4.2.1.20
   Indole + L-serine => H2O + L-tryptophan  (cytosol)
   Genes: (HMPREF9968_RS12830 or HMPREF9968_RS0103220) and HMPREF9968_RS12825

9. anthranilate synthase 2, EC 4.1.3.27
   chorismate + Ammonium => anthranilate + H2O + H+ + Pyruvate  (cytosol)
   Genes: HMPREF9968_RS12855 and HMPREF9968_RS12850
   MetaNetX MNXR81688

10. 5-(2-Formylethyl)-4,6-dihydroxypicolinate: NADP+ Oxidoreductase
   5-(beta-Formylethyl)-4,6-dihydroxypicolinate + H2O + NADP+ <=> 5-(beta-Carboxyethyl)-4,6-dihydroxypicolinate + 2 H+ + NADPH  (cytosol)
   Genes: WP_000542491.1 or HMPREF9968_RS05075

11. 5-(2-Formylethyl)-4,6-dihydroxypicolinate: NAD+ Oxidoreductase
   5-(beta-Formylethyl)-4,6-dihydroxypicolinate + H2O + NAD+ <=> 5-(beta-Carboxyethyl)-4,6-dihydroxypicolinate + 2 H+ + NADH  (cytosol)
   Genes: HMPREF9968_RS05075 or WP_000542491.1

Genes: HMPREF9968_RS08380, WP_000656059.1, 1005704.3.1937_5.peg, 1005704.3.1938_2.peg, 1005704.3.1939_1.peg, HMPREF9968_RS12855, HMPREF9968_RS12850, WP_000542491.1, HMPREF9968_RS05075, 1005704.3.1936_9.peg, 1005704.3.1935_6.peg, 1005704.3.1933_10.peg, 1005704.3.1934_11.peg, 1005704.3.1941_11.peg, HMPREF9968_RS12830, HMPREF9968_RS0103220, HMPREF9968_RS12825

Subsystem: Tryptophan metabolism